One subsystem of EMBL GEMs Treponema medium ATCC 700293, a genome-scale metabolic model of Treponema medium ATCC 700293: 6 reactions and 4 genes.
The model file names no subsystems; reactions are grouped by the subsystem or pathway that their identifiers have in BiGG, VMH, KEGG or MetaCyc, so a group may be only a fragment of its pathway.

reaction | equation | compartment | EC | gene rule | PMID
Nicotinate-mononucleotide adenylyltransferase | ATP + Deamino-NAD+ + L-Glutamine + H2O => AMP + L-Glutamate + H+ + NAD+ + Diphosphate | cytosol | 6.3.5.1 | WP_016523440.1 | -
Nicotinamide ribonucleotide phosphohydrolase | H2O + NMN => Phosphate + N Ribosylnicotinamide C11H15N2O5 | cytosol | 3.1.3.5 | WP_016523354.1 | -
Purine nucleoside phosphorylase | Phosphate + N Ribosylnicotinamide C11H15N2O5 <=> H+ + Nicotinamide + Alpha-D-Ribose 1-phosphate | cytosol | 2.4.2.1 | WP_016522100.1 or WP_016522403.1 | -
Nucleotide phosphatase | H+ + Nicotinate + Alpha-D-Ribose 1-phosphate => Phosphate + Nicotinate D-ribonucleoside | cytosol | 2.4.2.1 | WP_016522403.1 | -
Nicotinate D-ribonucleotide synthase (ATP) | ATP + Nicotinate D-ribonucleoside => ADP + H+ + Nicotinate D-ribonucleotide | cytosol | 2.7.1.173 | WP_016523354.1 | -
5'-nucleotidase | H2O + Nicotinate D-ribonucleotide => Phosphate + Nicotinate D-ribonucleoside | cytosol | 3.1.3.5 | WP_016523354.1 | -

Genes: WP_016523440.1, WP_016523354.1, WP_016522403.1, WP_016522100.1

Subsystem: NAD Metabolism